# Metabolic pathways - Marinomonas sp. MWYL1 (part 2 of 10)
KEGG pathway mmw01100
Organism: Marinomonas sp. MWYL1 (Prokaryotes > Bacteria > other Gammaproteobacteria > Marinomonas)
Derived from the reference map by orthology, which does not show that the pathway is active here.

[Lysine biosynthesis, succinyl-DAP pathway, aspartate => lysine (module M00016, complete in this genome)]
Step 6: N-Succinyl-2-L-amino-6-oxoheptanedioate <=> N-Succinyl-LL-2,6-diaminoheptanedioate. N-Succinyl-LL-2,6-diaminoheptanedioate + 2-Oxoglutarate <=> N-Succinyl-2-L-amino-6-oxoheptanedioate + L-Glutamate (R04475, EC 2.6.1.17). Catalysed by N-succinyldiaminopimelate aminotransferase: Mmwyl1_1269.
Step 7: N-Succinyl-LL-2,6-diaminoheptanedioate <=> LL-2,6-Diaminoheptanedioate. N-Succinyl-LL-2,6-diaminoheptanedioate + H2O <=> Succinate + LL-2,6-Diaminoheptanedioate (R02734, EC 3.5.1.18). Catalysed by succinyl-diaminopimelate desuccinylase: Mmwyl1_1266.
Step 8: LL-2,6-Diaminoheptanedioate <=> meso-2,6-Diaminoheptanedioate (R02735, EC 5.1.1.7). Catalysed by diaminopimelate epimerase: Mmwyl1_0680, Mmwyl1_3587.
Step 9: meso-2,6-Diaminoheptanedioate <=> L-Lysine. meso-2,6-Diaminoheptanedioate <=> L-Lysine + CO2 (R00451, EC 4.1.1.20). Catalysed by diaminopimelate decarboxylase: Mmwyl1_2002, Mmwyl1_3588.

[Methionine biosynthesis, aspartate => homoserine => methionine (module M00017, complete in this genome)]
Step 1: L-Aspartate <=> 4-Phospho-L-aspartate. Reaction R00480 (Mmwyl1_1162, Mmwyl1_3627), as in step 1 of module M00016.
Step 2: 4-Phospho-L-aspartate <=> L-Aspartate 4-semialdehyde. Reaction R02291 (Mmwyl1_2094), as in step 2 of module M00016.
Step 3: L-Aspartate 4-semialdehyde <=> L-Homoserine. L-Homoserine + NAD+ <=> L-Aspartate 4-semialdehyde + NADH + H+ (R01773, EC 1.1.1.3). Catalysed by homoserine dehydrogenase: Mmwyl1_3765. Alternatively: L-Homoserine + NADP+ <=> L-Aspartate 4-semialdehyde + NADPH + H+ (R01775, EC 1.1.1.3). Catalysed by homoserine dehydrogenase: Mmwyl1_3765.
Step 4: L-Homoserine <=> O-Succinyl-L-homoserine. Succinyl-CoA + L-Homoserine <=> CoA + O-Succinyl-L-homoserine (R01777, EC 2.3.1.46). Catalysed by homoserine O-acetyltransferase/O-succinyltransferase: Mmwyl1_4332.
Step 5: O-Succinyl-L-homoserine <=> L-Cystathionine. O-Succinyl-L-homoserine + L-Cysteine <=> L-Cystathionine + Succinate (R03260, EC 2.5.1.48). Catalysed by cystathionine gamma-synthase: Mmwyl1_3697.
Step 6: From the product of step 3: L-Homoserine <=> O-Phospho-L-homoserine. ATP + L-Homoserine <=> ADP + O-Phospho-L-homoserine (R01771, EC 2.7.1.39). Catalysed by homoserine kinase type II: Mmwyl1_0284.
Step 7: O-Phospho-L-homoserine <=> L-Cystathionine. Reaction R13363. No gene is listed for this step.
Step 8: L-Cystathionine <=> L-Homocysteine. L-Cystathionine + H2O <=> L-Homocysteine + Ammonia + Pyruvate (R01286, EC 4.4.1.13). Catalysed by cysteine-S-conjugate beta-lyase: Mmwyl1_3936; cysteine-S-conjugate beta-lyase: Mmwyl1_3512.
Step 9: L-Homocysteine <=> L-Methionine. 5-Methyltetrahydrofolate + L-Homocysteine <=> Tetrahydrofolate + L-Methionine (R00946, EC 2.1.1.13). Catalysed by 5-methyltetrahydrofolate--homocysteine methyltransferase: Mmwyl1_2169. Alternatively: 5-Methyltetrahydropteroyltri-L-glutamate + L-Homocysteine <=> Tetrahydropteroyltri-L-glutamate + L-Methionine (R04405, EC 2.1.1.14). Catalysed by 5-methyltetrahydropteroyltriglutamate--homocysteine methyltransferase: Mmwyl1_0388.

[Cobalamin biosynthesis, cobyrinate a,c-diamide => cobalamin (module M00122, complete in this genome)]
Step 1: Cob(II)yrinate a,c diamide <=> Adenosyl cobyrinate a,c diamide. 2 ATP + 2 Cob(II)yrinate a,c diamide + [Reduced NADPH---hemoprotein reductase] <=> 2 Triphosphate + 2 Adenosyl cobyrinate a,c diamide + [Oxidized NADPH---hemoprotein reductase] (R12184, EC 2.5.1.17). Catalysed by cob(I)alamin adenosyltransferase: Mmwyl1_1413, Mmwyl1_2170.
Step 2: Adenosyl cobyrinate a,c diamide <=> Adenosyl cobyrinate hexaamide. Adenosyl cobyrinate a,c diamide + 4 L-Glutamine + 4 ATP + 4 H2O <=> Adenosyl cobyrinate hexaamide + 4 L-Glutamate + 4 Orthophosphate + 4 ADP (R05225, EC 6.3.5.10). Catalysed by adenosylcobyric acid synthase: Mmwyl1_3678.
Step 3: Adenosyl cobyrinate hexaamide <=> Adenosyl cobinamide. ATP + Adenosyl cobyrinate hexaamide + (R)-1-Aminopropan-2-ol <=> ADP + Orthophosphate + Adenosyl cobinamide (R07302, EC 6.3.1.10). Catalysed by cobalamin biosynthesis protein CobC: Mmwyl1_3676; adenosylcobinamide-phosphate synthase: Mmwyl1_3677.
Step 4: Adenosyl cobinamide <=> Adenosyl cobinamide phosphate. Adenosyl cobinamide + ATP <=> Adenosyl cobinamide phosphate + ADP (R05221, EC 2.7.1.156). Catalysed by adenosylcobinamide kinase / adenosylcobinamide-phosphate guanylyltransferase: Mmwyl1_3675. Alternatively: Adenosyl cobinamide + GTP <=> Adenosyl cobinamide phosphate + GDP (R06558, EC 2.7.1.156). Catalysed by adenosylcobinamide kinase / adenosylcobinamide-phosphate guanylyltransferase: Mmwyl1_3675.
- Alternative to steps 3-4: Adenosyl cobyrinate hexaamide <=> Adenosyl cobinamide phosphate. Adenosyl cobyrinate hexaamide + D-1-Aminopropan-2-ol O-phosphate + ATP <=> Adenosyl cobinamide phosphate + ADP + Orthophosphate (R06529, EC 6.3.1.10). Catalysed by cobalamin biosynthesis protein CobC: Mmwyl1_3676; adenosylcobinamide-phosphate synthase: Mmwyl1_3677.
Step 5: Adenosyl cobinamide phosphate <=> Adenosine-GDP-cobinamide. Adenosyl cobinamide phosphate + GTP <=> Adenosine-GDP-cobinamide + Diphosphate (R05222, EC 2.7.7.62). Catalysed by adenosylcobinamide kinase / adenosylcobinamide-phosphate guanylyltransferase: Mmwyl1_3675.
Step 6: New starting compound: Dimethylbenzimidazole <=> N1-(5-Phospho-alpha-D-ribosyl)-5,6-dimethylbenzimidazole. Nicotinate D-ribonucleotide + Dimethylbenzimidazole <=> Nicotinate + N1-(5-Phospho-alpha-D-ribosyl)-5,6-dimethylbenzimidazole + H+ (R04148, EC 2.4.2.21). Catalysed by nicotinate-nucleotide--dimethylbenzimidazole phosphoribosyltransferase: Mmwyl1_1409.
Step 7: N1-(5-Phospho-alpha-D-ribosyl)-5,6-dimethylbenzimidazole <=> alpha-Ribazole. N1-(5-Phospho-alpha-D-ribosyl)-5,6-dimethylbenzimidazole + H2O <=> alpha-Ribazole + Orthophosphate (R04594, EC 3.1.3.73). Catalysed by alpha-ribazole phosphatase: Mmwyl1_1411.
Step 8: Adenosine-GDP-cobinamide + alpha-Ribazole <=> Cobamide coenzyme. Cobamide coenzyme + GMP <=> Adenosine-GDP-cobinamide + alpha-Ribazole (R05223, EC 2.7.8.26). Catalysed by adenosylcobinamide-GDP ribazoletransferase: Mmwyl1_1410.

[Deoxyribonucleotide biosynthesis, ADP/GDP/CDP/UDP => dATP/dGTP/dCTP/dUTP (module M00053, complete in this genome)]
Step 1: ADP <=> dADP. dADP + Thioredoxin disulfide + H2O <=> Thioredoxin + ADP (R02017, EC 1.17.4.1). Catalysed by ribonucleoside-diphosphate reductase alpha chain: Mmwyl1_2996; ribonucleoside-diphosphate reductase beta chain: Mmwyl1_2997.
Step 2: dADP <=> dATP. ATP + dADP <=> ADP + dATP (R01137, EC 2.7.4.6). Catalysed by nucleoside-diphosphate kinase: Mmwyl1_1352.
Step 3: New starting compound: GDP <=> dGDP. dGDP + Thioredoxin disulfide + H2O <=> GDP + Thioredoxin (R02019, EC 1.17.4.1). Catalysed by ribonucleoside-diphosphate reductase alpha chain: Mmwyl1_2996; ribonucleoside-diphosphate reductase beta chain: Mmwyl1_2997.
Step 4: dGDP <=> dGTP. ATP + dGDP <=> ADP + dGTP (R01857, EC 2.7.4.6). Catalysed by nucleoside-diphosphate kinase: Mmwyl1_1352.
Step 5: New starting compound: CDP <=> dCDP. dCDP + Thioredoxin disulfide + H2O <=> Thioredoxin + CDP (R02024, EC 1.17.4.1). Catalysed by ribonucleoside-diphosphate reductase alpha chain: Mmwyl1_2996; ribonucleoside-diphosphate reductase beta chain: Mmwyl1_2997.
Step 6: dCDP <=> dCTP. ATP + dCDP <=> ADP + dCTP (R02326, EC 2.7.4.6). Catalysed by nucleoside-diphosphate kinase: Mmwyl1_1352.
Step 7: New starting compound: UDP <=> dUDP. dUDP + Thioredoxin disulfide + H2O <=> Thioredoxin + UDP (R02018, EC 1.17.4.1). Catalysed by ribonucleoside-diphosphate reductase alpha chain: Mmwyl1_2996; ribonucleoside-diphosphate reductase beta chain: Mmwyl1_2997.
Step 8: dUDP <=> dUTP. ATP + dUDP <=> ADP + dUTP (R02331, EC 2.7.4.6). Catalysed by nucleoside-diphosphate kinase: Mmwyl1_1352.

[Gluconeogenesis, oxaloacetate => fructose-6P (module M00003, complete in this genome)]
Step 1: Oxaloacetate <=> Phosphoenolpyruvate. ATP + Oxaloacetate <=> ADP + Phosphoenolpyruvate + CO2 (R00341, EC 4.1.1.49). Catalysed by phosphoenolpyruvate carboxykinase (ATP): Mmwyl1_3504.
Step 2: Phosphoenolpyruvate <=> 2-Phospho-D-glycerate. 2-Phospho-D-glycerate <=> Phosphoenolpyruvate + H2O (R00658, EC 4.2.1.11). Catalysed by enolase 1/2/3: Mmwyl1_1299.
Step 3: 2-Phospho-D-glycerate <=> 3-Phospho-D-glycerate (R01518, EC 5.4.2.12). Catalysed by 2,3-bisphosphoglycerate-independent phosphoglycerate mutase: Mmwyl1_0723.
Step 4: 3-Phospho-D-glycerate <=> 3-Phospho-D-glyceroyl phosphate. ATP + 3-Phospho-D-glycerate <=> ADP + 3-Phospho-D-glyceroyl phosphate (R01512, EC 2.7.2.3). Catalysed by phosphoglycerate kinase: Mmwyl1_4317.
Step 5: 3-Phospho-D-glyceroyl phosphate <=> D-Glyceraldehyde 3-phosphate. D-Glyceraldehyde 3-phosphate + Orthophosphate + NAD+ <=> 3-Phospho-D-glyceroyl phosphate + NADH + H+ (R01061, EC 1.2.1.12). Catalysed by glyceraldehyde 3-phosphate dehydrogenase (phosphorylating): Mmwyl1_1079, Mmwyl1_3958.
Step 6: D-Glyceraldehyde 3-phosphate <=> Glycerone phosphate (R01015, EC 5.3.1.1). Catalysed by triosephosphate isomerase (TIM): Mmwyl1_1023.
Step 7: Glycerone phosphate + D-Glyceraldehyde 3-phosphate <=> D-Fructose 1,6-bisphosphate. D-Fructose 1,6-bisphosphate <=> Glycerone phosphate + D-Glyceraldehyde 3-phosphate (R01068, EC 4.1.2.13). Catalysed by fructose-bisphosphate aldolase, class I: Mmwyl1_1951; fructose-bisphosphate aldolase, class II: Mmwyl1_4316.
Step 8: D-Fructose 1,6-bisphosphate <=> D-Fructose 6-phosphate. D-Fructose 1,6-bisphosphate + H2O <=> D-Fructose 6-phosphate + Orthophosphate (R00762, EC 3.1.3.11). Catalysed by fructose-1,6-bisphosphatase I: Mmwyl1_4138.

[Shikimate pathway, phosphoenolpyruvate + erythrose-4P => chorismate (module M00022, complete in this genome)]
Step 1: Phosphoenolpyruvate + D-Erythrose 4-phosphate <=> 2-Dehydro-3-deoxy-D-arabino-heptonate 7-phosphate. Phosphoenolpyruvate + D-Erythrose 4-phosphate + H2O <=> 2-Dehydro-3-deoxy-D-arabino-heptonate 7-phosphate + Orthophosphate (R01826, EC 2.5.1.54). Catalysed by 3-deoxy-7-phosphoheptulonate synthase: Mmwyl1_2343, Mmwyl1_2600.
Step 2: 2-Dehydro-3-deoxy-D-arabino-heptonate 7-phosphate <=> 3-Dehydroquinate. 2-Dehydro-3-deoxy-D-arabino-heptonate 7-phosphate <=> 3-Dehydroquinate + Orthophosphate (R03083, EC 4.2.3.4). Catalysed by 3-dehydroquinate synthase: Mmwyl1_4116.
Step 3: 3-Dehydroquinate <=> 3-Dehydroshikimate. 3-Dehydroquinate <=> 3-Dehydroshikimate + H2O (R03084, EC 4.2.1.10). Catalysed by 3-dehydroquinate dehydratase II: Mmwyl1_3916.
Step 4: 3-Dehydroshikimate <=> Shikimate. Shikimate + NADP+ <=> 3-Dehydroshikimate + NADPH + H+ (R02413, EC 1.1.1.25). Catalysed by shikimate dehydrogenase: Mmwyl1_0062.
Step 5: Shikimate <=> Shikimate 3-phosphate. ATP + Shikimate <=> ADP + Shikimate 3-phosphate (R02412, EC 2.7.1.71). Catalysed by shikimate kinase: Mmwyl1_4117.
Step 6: Shikimate 3-phosphate <=> 5-O-(1-Carboxyvinyl)-3-phosphoshikimate. Phosphoenolpyruvate + Shikimate 3-phosphate <=> Orthophosphate + 5-O-(1-Carboxyvinyl)-3-phosphoshikimate (R03460, EC 2.5.1.19). Catalysed by 3-phosphoshikimate 1-carboxyvinyltransferase: Mmwyl1_2386; cyclohexadieny/prephenate dehydrogenase / 3-phosphoshikimate 1-carboxyvinyltransferase: Mmwyl1_2857.
Step 7: 5-O-(1-Carboxyvinyl)-3-phosphoshikimate <=> Chorismate. 5-O-(1-Carboxyvinyl)-3-phosphoshikimate <=> Chorismate + Orthophosphate (R01714, EC 4.2.3.5). Catalysed by chorismate synthase: Mmwyl1_2244.

[Pyridoxal phosphate biosynthesis, erythrose-4P => pyridoxal-P (module M00124, complete in this genome)]
Step 1: D-Erythrose 4-phosphate <=> 4-Phospho-D-erythronate. D-Erythrose 4-phosphate + NAD+ + H2O <=> 4-Phospho-D-erythronate + NADH + H+ (R01825, EC 1.2.1.72). Catalysed by D-erythrose 4-phosphate dehydrogenase: Mmwyl1_4318.
Step 2: 4-Phospho-D-erythronate <=> 2-Oxo-3-hydroxy-4-phosphobutanoate. 4-Phospho-D-erythronate + NAD+ <=> 2-Oxo-3-hydroxy-4-phosphobutanoate + NADH + H+ (R04210, EC 1.1.1.290). Catalysed by erythronate-4-phosphate dehydrogenase: Mmwyl1_2280.
Step 3: 2-Oxo-3-hydroxy-4-phosphobutanoate <=> O-Phospho-4-hydroxy-L-threonine. O-Phospho-4-hydroxy-L-threonine + 2-Oxoglutarate <=> 2-Oxo-3-hydroxy-4-phosphobutanoate + L-Glutamate (R05085, EC 2.6.1.52). Catalysed by phosphoserine aminotransferase: Mmwyl1_2859.
Step 4: O-Phospho-4-hydroxy-L-threonine <=> 2-Amino-3-oxo-4-phosphonooxybutyrate. O-Phospho-4-hydroxy-L-threonine + NAD+ <=> 2-Amino-3-oxo-4-phosphonooxybutyrate + NADH + H+ (R05681, EC 1.1.1.262). Catalysed by 4-hydroxythreonine-4-phosphate dehydrogenase: Mmwyl1_1052.
Step 5: 2-Amino-3-oxo-4-phosphonooxybutyrate <=> 3-Amino-2-oxopropyl phosphate. 2-Amino-3-oxo-4-phosphonooxybutyrate <=> 3-Amino-2-oxopropyl phosphate + CO2 (R07406, EC 1.1.1.262). Catalysed by 4-hydroxythreonine-4-phosphate dehydrogenase: Mmwyl1_1052.
Step 6: 3-Amino-2-oxopropyl phosphate <=> Pyridoxine phosphate. 3-Amino-2-oxopropyl phosphate + 1-Deoxy-D-xylulose 5-phosphate <=> Pyridoxine phosphate + Orthophosphate + 2 H2O (R05838, EC 2.6.99.2). Catalysed by pyridoxine 5-phosphate synthase: Mmwyl1_2830.
Step 7: Pyridoxine phosphate <=> Pyridoxal phosphate. Pyridoxine phosphate + Oxygen <=> Hydrogen peroxide + Pyridoxal phosphate (R00278, EC 1.4.3.5). Catalysed by pyridoxamine 5'-phosphate oxidase: Mmwyl1_2993.

[Betaine degradation, bacteria, betaine => pyruvate (module M00975, complete in this genome)]
Step 1: Betaine <=> N,N-Dimethylglycine. Betaine + NADH + H+ + Oxygen <=> N,N-Dimethylglycine + NAD+ + Formaldehyde + H2O (R13016, EC 1.14.13.251). Catalysed by glycine betaine monooxygenase A: Mmwyl1_2666, Mmwyl1_3962; glycine betaine monooxygenase B: Mmwyl1_2665.
Step 2: N,N-Dimethylglycine <=> Sarcosine. N,N-Dimethylglycine + 2 Oxidized ferredoxin + H2O <=> Sarcosine + Formaldehyde + 2 Reduced ferredoxin + 2 H+ (R13028, EC 1.5.7.3). Catalysed by N,N-dimethylglycine/sarcosine dehydrogenase: Mmwyl1_2724; N,N-dimethylglycine/sarcosine dehydrogenase ferredoxin subunit: Mmwyl1_2723; N,N-dimethylglycine/sarcosine catabolism electron transfer flavoprotein subunit alpha: Mmwyl1_2722; N,N-dimethylglycine/sarcosine catabolism electron transfer flavoprotein subunit beta: Mmwyl1_2721.
Step 3: Sarcosine <=> Glycine. Sarcosine + H2O + Oxygen <=> Glycine + Formaldehyde + Hydrogen peroxide (R00610, EC 1.5.3.1). Catalysed by sarcosine oxidase, subunit alpha: Mmwyl1_2758; sarcosine oxidase, subunit beta: Mmwyl1_2760; sarcosine oxidase, subunit delta: Mmwyl1_2759; sarcosine oxidase, subunit gamma: Mmwyl1_2757. Alternatively: Sarcosine + Tetrahydrofolate + Oxygen <=> Glycine + 5,10-Methylenetetrahydrofolate + Hydrogen peroxide (R12967, EC 1.5.3.24). Catalysed by sarcosine oxidase, subunit alpha: Mmwyl1_2758; sarcosine oxidase, subunit beta: Mmwyl1_2760; sarcosine oxidase, subunit delta: Mmwyl1_2759; sarcosine oxidase, subunit gamma: Mmwyl1_2757. Alternatively: Sarcosine + 2 Oxidized ferredoxin + H2O <=> Glycine + Formaldehyde + 2 Reduced ferredoxin + 2 H+ (R13029, EC 1.5.7.3). Catalysed by N,N-dimethylglycine/sarcosine dehydrogenase: Mmwyl1_2724; N,N-dimethylglycine/sarcosine dehydrogenase ferredoxin subunit: Mmwyl1_2723; N,N-dimethylglycine/sarcosine catabolism electron transfer flavoprotein subunit alpha: Mmwyl1_2722; N,N-dimethylglycine/sarcosine catabolism electron transfer flavoprotein subunit beta: Mmwyl1_2721.
Step 4: Glycine <=> L-Serine. 5,10-Methylenetetrahydrofolate + Glycine + H2O <=> Tetrahydrofolate + L-Serine (R00945, EC 2.1.2.1). Catalysed by glycine hydroxymethyltransferase: Mmwyl1_2283.
Step 5: L-Serine <=> Pyruvate. L-Serine <=> Pyruvate + Ammonia (R00220, EC 4.3.1.17, 4.3.1.19). Catalysed by L-serine dehydratase: Mmwyl1_3280; threonine dehydratase: Mmwyl1_3081, Mmwyl1_4135.

[UDP-MurNAc biosynthesis, Fru-6P => UDP-MurNAc (module M00995, complete in this genome)]
Step 1: D-Fructose 6-phosphate <=> D-Glucosamine 6-phosphate. L-Glutamine + D-Fructose 6-phosphate <=> L-Glutamate + D-Glucosamine 6-phosphate (R00768, EC 2.6.1.16). Catalysed by glutamine---fructose-6-phosphate transaminase (isomerizing): Mmwyl1_0772.
Step 2: D-Glucosamine 6-phosphate <=> alpha-D-Glucosamine 1-phosphate. alpha-D-Glucosamine 1-phosphate <=> D-Glucosamine 6-phosphate (R02060, EC 5.4.2.10). Catalysed by phosphoglucosamine mutase: Mmwyl1_1022.
Step 3: alpha-D-Glucosamine 1-phosphate <=> N-Acetyl-alpha-D-glucosamine 1-phosphate. Acetyl-CoA + alpha-D-Glucosamine 1-phosphate <=> CoA + N-Acetyl-alpha-D-glucosamine 1-phosphate (R05332, EC 2.3.1.157). Catalysed by bifunctional UDP-N-acetylglucosamine pyrophosphorylase / glucosamine-1-phosphate N-acetyltransferase: Mmwyl1_0771.
Step 4: N-Acetyl-alpha-D-glucosamine 1-phosphate <=> UDP-N-acetyl-alpha-D-glucosamine. UTP + N-Acetyl-alpha-D-glucosamine 1-phosphate <=> Diphosphate + UDP-N-acetyl-alpha-D-glucosamine (R00416, EC 2.7.7.23). Catalysed by bifunctional UDP-N-acetylglucosamine pyrophosphorylase / glucosamine-1-phosphate N-acetyltransferase: Mmwyl1_0771.
Step 5: UDP-N-acetyl-alpha-D-glucosamine <=> UDP-N-acetyl-3-(1-carboxyvinyl)-D-glucosamine. Phosphoenolpyruvate + UDP-N-acetyl-alpha-D-glucosamine <=> UDP-N-acetyl-3-(1-carboxyvinyl)-D-glucosamine + Orthophosphate (R00660, EC 2.5.1.7). Catalysed by UDP-N-acetylglucosamine 1-carboxyvinyltransferase: Mmwyl1_2408.
Step 6: UDP-N-acetyl-3-(1-carboxyvinyl)-D-glucosamine <=> UDP-N-acetylmuramate. UDP-N-acetylmuramate + NAD+ <=> UDP-N-acetyl-3-(1-carboxyvinyl)-D-glucosamine + NADH + H+ (R03191, EC 1.3.1.98). Catalysed by UDP-N-acetylmuramate dehydrogenase: Mmwyl1_2155. Alternatively: UDP-N-acetylmuramate + NADP+ <=> UDP-N-acetyl-3-(1-carboxyvinyl)-D-glucosamine + NADPH + H+ (R03192, EC 1.3.1.98). Catalysed by UDP-N-acetylmuramate dehydrogenase: Mmwyl1_2155.

[Methylcitrate cycle (module M00982, complete in this genome)]
Step 1: Oxaloacetate + Propanoyl-CoA <=> 2-Methylcitrate. 2-Methylcitrate + CoA <=> Propanoyl-CoA + Oxaloacetate + H2O (R00931, EC 2.3.3.5). Catalysed by 2-methylcitrate synthase: Mmwyl1_0924.
Step 2: 2-Methylcitrate <=> 2-Methyl-trans-aconitate. Reaction R11263. No gene is listed for this step.
Step 3: 2-Methyl-trans-aconitate <=> (Z)-But-2-ene-1,2,3-tricarboxylate. Reaction R11264. No gene is listed for this step.
- Alternative to steps 2-3: 2-Methylcitrate <=> (Z)-But-2-ene-1,2,3-tricarboxylate. 2-Methylcitrate <=> (Z)-But-2-ene-1,2,3-tricarboxylate + H2O (R04424, EC 4.2.1.79). Catalysed by 2-methylcitrate dehydratase: Mmwyl1_0923.
Step 4: (Z)-But-2-ene-1,2,3-tricarboxylate <=> (2S,3R)-3-Hydroxybutane-1,2,3-tricarboxylate. (2S,3R)-3-Hydroxybutane-1,2,3-tricarboxylate <=> (Z)-But-2-ene-1,2,3-tricarboxylate + H2O (R04425, EC 4.2.1.99). Catalysed by aconitate hydratase 2 / 2-methylisocitrate dehydratase: Mmwyl1_2097; aconitate hydratase A / 2-methylisocitrate dehydratase: Mmwyl1_1881.
Step 5: (2S,3R)-3-Hydroxybutane-1,2,3-tricarboxylate <=> Succinate. (2S,3R)-3-Hydroxybutane-1,2,3-tricarboxylate <=> Pyruvate + Succinate (R00409, EC 4.1.3.30). Catalysed by isocitrate/methylisocitrate lyase: Mmwyl1_1180; methylisocitrate lyase: Mmwyl1_0925.
Step 6: Succinate <=> Fumarate. Reaction R02164 (Mmwyl1_2802, Mmwyl1_2801, Mmwyl1_2804, Mmwyl1_2803), as in step 8 of module M00009.
Step 7: Fumarate <=> (S)-Malate. Reaction R01082 (Mmwyl1_2334, Mmwyl1_3686), as in step 9 of module M00009.
Step 8: (S)-Malate <=> Oxaloacetate. Reaction R00361 (Mmwyl1_3994), as in step 10 of module M00009.

[Tryptophan biosynthesis, chorismate => tryptophan (module M00023, complete in this genome)]
Step 1: Chorismate <=> Anthranilate. Chorismate + Ammonia <=> Anthranilate + Pyruvate + H2O (R00985, EC 4.1.3.27). Catalysed by anthranilate synthase component I: Mmwyl1_0660; anthranilate synthase component II: Mmwyl1_0661, Mmwyl1_1061. Alternatively: Chorismate + L-Glutamine <=> Anthranilate + Pyruvate + L-Glutamate (R00986, EC 4.1.3.27). Catalysed by anthranilate synthase component I: Mmwyl1_0660; anthranilate synthase component II: Mmwyl1_0661, Mmwyl1_1061.
Step 2: Anthranilate <=> N-(5-Phospho-D-ribosyl)anthranilate. N-(5-Phospho-D-ribosyl)anthranilate + Diphosphate <=> Anthranilate + 5-Phospho-alpha-D-ribose 1-diphosphate (R01073, EC 2.4.2.18). Catalysed by anthranilate phosphoribosyltransferase: Mmwyl1_1062.
Step 3: N-(5-Phospho-D-ribosyl)anthranilate <=> 1-(2-Carboxyphenylamino)-1-deoxy-D-ribulose 5-phosphate (R03509, EC 5.3.1.24). Catalysed by phosphoribosylanthranilate isomerase: Mmwyl1_2041.
Step 4: 1-(2-Carboxyphenylamino)-1-deoxy-D-ribulose 5-phosphate <=> Indoleglycerol phosphate. 1-(2-Carboxyphenylamino)-1-deoxy-D-ribulose 5-phosphate <=> Indoleglycerol phosphate + CO2 + H2O (R03508, EC 4.1.1.48). Catalysed by indole-3-glycerol phosphate synthase: Mmwyl1_1063.
Step 5: Indoleglycerol phosphate <=> L-Tryptophan. L-Serine + Indoleglycerol phosphate <=> L-Tryptophan + D-Glyceraldehyde 3-phosphate + H2O (R02722, EC 4.2.1.20). Catalysed by tryptophan synthase alpha chain: Mmwyl1_1661, Mmwyl1_2043; tryptophan synthase beta chain: Mmwyl1_1662, Mmwyl1_2042.

[Pyrimidine deoxyribonucleotide biosynthesis, UDP => dTTP (module M00938, complete in this genome)]
Step 1: UDP <=> dUDP. Reaction R02018 (Mmwyl1_2996, Mmwyl1_2997), as in step 7 of module M00053.
Step 2: dUDP <=> dUTP. Reaction R02331 (Mmwyl1_1352), as in step 8 of module M00053.
Step 3: dUTP <=> dUMP. dUTP + H2O <=> dUMP + Diphosphate (R02100, EC 3.6.1.23). Catalysed by dUTP diphosphatase: Mmwyl1_0622.
Step 4: dUMP <=> dTMP. dUMP + 5,10-Methylenetetrahydrofolate <=> Dihydrofolate + dTMP (R02101, EC 2.1.1.45). Catalysed by thymidylate synthase: Mmwyl1_3742.
Step 5: dTMP <=> dTDP. ATP + dTMP <=> ADP + dTDP (R02094, EC 2.7.4.9). Catalysed by dTMP kinase: Mmwyl1_2267.
Step 6: dTDP <=> dTTP. ATP + dTDP <=> ADP + dTTP (R02093, EC 2.7.4.6). Catalysed by nucleoside-diphosphate kinase: Mmwyl1_1352.

[Adenine ribonucleotide degradation, AMP => Urate (module M00958, complete in this genome)]
Step 1: AMP <=> IMP. Reaction R00181. No gene is listed for this step.
Step 2: IMP <=> Inosine. IMP + H2O <=> Inosine + Orthophosphate (R01126, EC 3.1.3.5). Catalysed by 5'-nucleotidase: Mmwyl1_2729; 5'/3'-nucleotidase: Mmwyl1_1304; 5'-nucleotidase / UDP-sugar diphosphatase: Mmwyl1_3839, Mmwyl1_4357.
Step 3: From the substrate of step 1: AMP <=> Adenosine. AMP + H2O <=> Adenosine + Orthophosphate (R00183, EC 3.1.3.5). Catalysed by 5'-nucleotidase: Mmwyl1_2729; 5'/3'-nucleotidase: Mmwyl1_1304; 5'-nucleotidase / UDP-sugar diphosphatase: Mmwyl1_3839, Mmwyl1_4357.
Step 4: Adenosine <=> Inosine. Adenosine + H2O <=> Inosine + Ammonia (R01560, EC 3.5.4.4). Catalysed by purine-nucleoside/S-methyl-5'-thioadenosine phosphorylase / adenosine deaminase: Mmwyl1_3610.
Step 5: Inosine <=> Hypoxanthine. Inosine + Orthophosphate <=> Hypoxanthine + alpha-D-Ribose 1-phosphate (R01863, EC 2.4.2.1). Catalysed by purine-nucleoside/S-methyl-5'-thioadenosine phosphorylase / adenosine deaminase: Mmwyl1_3610; purine/pyrimidine-nucleoside phosphorylase: Mmwyl1_1700.
Step 6: Hypoxanthine <=> Xanthine. Hypoxanthine + NAD+ + H2O <=> Xanthine + NADH + H+ (R01768, EC 1.17.1.4). Catalysed by xanthine dehydrogenase small subunit: Mmwyl1_2699; xanthine dehydrogenase large subunit: Mmwyl1_2698.
Step 7: Xanthine <=> Urate. Xanthine + NAD+ + H2O <=> Urate + NADH + H+ (R02103, EC 1.17.1.4). Catalysed by xanthine dehydrogenase small subunit: Mmwyl1_2699; xanthine dehydrogenase large subunit: Mmwyl1_2698.

[Guanine ribonucleotide biosynthesis, IMP => GDP,GTP (module M00050, complete in this genome)]
Step 1: IMP <=> Xanthosine 5'-phosphate. IMP + NAD+ + H2O <=> Xanthosine 5'-phosphate + NADH + H+ (R01130, EC 1.1.1.205). Catalysed by IMP dehydrogenase: Mmwyl1_4148.
Step 2: Xanthosine 5'-phosphate <=> GMP. ATP + Xanthosine 5'-phosphate + Ammonia <=> AMP + Diphosphate + GMP (R01230, EC 6.3.5.2). Catalysed by GMP synthase (glutamine-hydrolysing): Mmwyl1_4147. Alternatively: ATP + Xanthosine 5'-phosphate + L-Glutamine + H2O <=> AMP + Diphosphate + GMP + L-Glutamate (R01231, EC 6.3.5.2). Catalysed by GMP synthase (glutamine-hydrolysing): Mmwyl1_4147.
Step 3: GMP <=> GDP. ATP + GMP <=> ADP + GDP (R00332, EC 2.7.4.8). Catalysed by guanylate kinase: Mmwyl1_4384.
Step 4: GDP <=> GTP. ATP + GDP <=> ADP + GTP (R00330, EC 2.7.4.6). Catalysed by nucleoside-diphosphate kinase: Mmwyl1_1352.

[Pyrimidine ribonucleotide biosynthesis, UMP => UDP/UTP,CDP/CTP (module M00052, complete in this genome)]
Step 1: UMP <=> UDP. ATP + UMP <=> ADP + UDP (R00158, EC 2.7.4.22). Catalysed by uridylate kinase: Mmwyl1_1274.
Step 2: UDP <=> UTP. ATP + UDP <=> ADP + UTP (R00156, EC 2.7.4.6). Catalysed by nucleoside-diphosphate kinase: Mmwyl1_1352.
Step 3: UTP <=> CTP. ATP + UTP + Ammonia <=> ADP + Orthophosphate + CTP (R00571, EC 6.3.4.2). Catalysed by CTP synthase: Mmwyl1_1298. Alternatively: ATP + UTP + L-Glutamine + H2O <=> ADP + Orthophosphate + CTP + L-Glutamate (R00573, EC 6.3.4.2). Catalysed by CTP synthase: Mmwyl1_1298.
Step 4: CTP <=> CDP. ATP + CDP <=> ADP + CTP (R00570, EC 2.7.4.6). Catalysed by nucleoside-diphosphate kinase: Mmwyl1_1352.

[Ectoine biosynthesis, aspartate => ectoine (module M00033, complete in this genome)]
Step 1: L-Aspartate <=> 4-Phospho-L-aspartate. Reaction R00480 (Mmwyl1_1162, Mmwyl1_3627), as in step 1 of module M00016.
Step 2: 4-Phospho-L-aspartate <=> L-Aspartate 4-semialdehyde. Reaction R02291 (Mmwyl1_2094), as in step 2 of module M00016.
Step 3: L-Aspartate 4-semialdehyde <=> L-2,4-Diaminobutanoate. L-Glutamate + L-Aspartate 4-semialdehyde <=> 2-Oxoglutarate + L-2,4-Diaminobutanoate (R06977, EC 2.6.1.76). Catalysed by diaminobutyrate-2-oxoglutarate transaminase: Mmwyl1_1159, Mmwyl1_2455.
Step 4: L-2,4-Diaminobutanoate <=> N(gamma)-Acetyldiaminobutyrate. L-2,4-Diaminobutanoate + Acetyl-CoA <=> N(gamma)-Acetyldiaminobutyrate + CoA (R06978, EC 2.3.1.178). Catalysed by L-2,4-diaminobutyric acid acetyltransferase: Mmwyl1_1158.
Step 5: N(gamma)-Acetyldiaminobutyrate <=> Ectoine. N(gamma)-Acetyldiaminobutyrate <=> H2O + Ectoine (R06979, EC 4.2.1.108). Catalysed by L-ectoine synthase: Mmwyl1_1160.

[Glucuronate degradation, glucuronate => pyruvate + glyceraldehyde-3P (module M00061, complete in this genome)]
Step 1: D-Glucuronate <=> D-Fructuronate (R01482, EC 5.3.1.12). Catalysed by glucuronate isomerase: Mmwyl1_2780.
Step 2: D-Fructuronate <=> D-Mannonate. D-Mannonate + NAD+ <=> D-Fructuronate + NADH + H+ (R02454, EC 1.1.1.57). Catalysed by fructuronate reductase: Mmwyl1_2779.
Step 3: D-Mannonate <=> 2-Dehydro-3-deoxy-D-gluconate. D-Mannonate <=> 2-Dehydro-3-deoxy-D-gluconate + H2O (R05606, EC 4.2.1.8). Catalysed by mannonate dehydratase: Mmwyl1_2778; mannonate dehydratase: Mmwyl1_0037.
Step 4: 2-Dehydro-3-deoxy-D-gluconate <=> 2-Dehydro-3-deoxy-6-phospho-D-gluconate. ATP + 2-Dehydro-3-deoxy-D-gluconate <=> ADP + 2-Dehydro-3-deoxy-6-phospho-D-gluconate (R01541, EC 2.7.1.45). Catalysed by 2-dehydro-3-deoxygluconokinase: Mmwyl1_3707.
Step 5: 2-Dehydro-3-deoxy-6-phospho-D-gluconate <=> Pyruvate + D-Glyceraldehyde 3-phosphate. 2-Dehydro-3-deoxy-6-phospho-D-gluconate <=> D-Glyceraldehyde 3-phosphate + Pyruvate (R05605, EC 4.1.2.14). Catalysed by 2-dehydro-3-deoxyphosphogluconate aldolase / (4S)-4-hydroxy-2-oxoglutarate aldolase: Mmwyl1_0212, Mmwyl1_1039.

[ADP-LDmanHep biosynthesis, sedoheptulose-7P => ADP-LDmanHep (module M00064, complete in this genome)]
Step 1: Sedoheptulose 7-phosphate <=> D-glycero-beta-D-manno-Heptose 7-phosphate (R05645, EC 5.3.1.28). Catalysed by D-sedoheptulose 7-phosphate isomerase: Mmwyl1_2396.
Step 2: D-glycero-beta-D-manno-Heptose 7-phosphate <=> D-glycero-beta-D-manno-Heptose 1,7-bisphosphate. ATP + D-glycero-beta-D-manno-Heptose 7-phosphate <=> ADP + D-glycero-beta-D-manno-Heptose 1,7-bisphosphate (R05646, EC 2.7.1.167). Catalysed by D-beta-D-heptose 7-phosphate kinase / D-beta-D-heptose 1-phosphate adenosyltransferase: Mmwyl1_3475.
Step 3: D-glycero-beta-D-manno-Heptose 1,7-bisphosphate <=> D-glycero-beta-D-manno-Heptose 1-phosphate. D-glycero-beta-D-manno-Heptose 1,7-bisphosphate + H2O <=> D-glycero-beta-D-manno-Heptose 1-phosphate + Orthophosphate (R05647, EC 3.1.3.82). Catalysed by D-glycero-D-manno-heptose 1,7-bisphosphate phosphatase: Mmwyl1_0011.
Step 4: D-glycero-beta-D-manno-Heptose 1-phosphate <=> ADP-D-glycero-beta-D-manno-heptose. ATP + D-glycero-beta-D-manno-Heptose 1-phosphate <=> Diphosphate + ADP-D-glycero-beta-D-manno-heptose (R05644, EC 2.7.7.70). Catalysed by D-beta-D-heptose 7-phosphate kinase / D-beta-D-heptose 1-phosphate adenosyltransferase: Mmwyl1_3475.
Step 5: ADP-D-glycero-beta-D-manno-heptose <=> ADP-L-glycero-beta-D-manno-heptose (R05176, EC 5.1.3.20). Catalysed by ADP-L-glycero-D-manno-heptose 6-epimerase: Mmwyl1_3477.

[Histidine degradation, histidine => N-formiminoglutamate => glutamate (module M00045, complete in this genome)]
Step 1: L-Histidine <=> Urocanate. L-Histidine <=> Urocanate + Ammonia (R01168, EC 4.3.1.3). Catalysed by histidine ammonia-lyase: Mmwyl1_3901.
Step 2: Urocanate <=> 4-Imidazolone-5-propanoate. 4-Imidazolone-5-propanoate <=> Urocanate + H2O (R02914, EC 4.2.1.49). Catalysed by urocanate hydratase: Mmwyl1_3902.
Step 3: 4-Imidazolone-5-propanoate <=> N-Formimino-L-glutamate. 4-Imidazolone-5-propanoate + H2O <=> N-Formimino-L-glutamate (R02288, EC 3.5.2.7). Catalysed by imidazolonepropionase: Mmwyl1_3900.
Step 4: N-Formimino-L-glutamate <=> N-Formyl-L-glutamate. N-Formimino-L-glutamate + H2O <=> N-Formyl-L-glutamate + Ammonia (R02286, EC 3.5.3.13). Catalysed by formimidoylglutamate deiminase: Mmwyl1_3903.
Step 5: N-Formyl-L-glutamate <=> L-Glutamate. N-Formyl-L-glutamate + H2O <=> Formate + L-Glutamate (R00525, EC 3.5.1.68). Catalysed by N-formylglutamate deformylase: Mmwyl1_3899.

[NAD biosynthesis, aspartate => quinolinate => NAD (module M00115, complete in this genome)]
Step 1: L-Aspartate <=> Iminoaspartate. L-Aspartate + Oxygen <=> Iminoaspartate + Hydrogen peroxide (R00481, EC 1.4.3.16). Catalysed by L-aspartate oxidase: Mmwyl1_1097.
Step 2: Iminoaspartate <=> Quinolinate. Quinolinate + 2 H2O + Orthophosphate <=> Iminoaspartate + Glycerone phosphate (R04292, EC 2.5.1.72). Catalysed by quinolinate synthase: Mmwyl1_2197.
Step 3: Quinolinate <=> Nicotinate D-ribonucleotide. Nicotinate D-ribonucleotide + Diphosphate + CO2 <=> Quinolinate + 5-Phospho-alpha-D-ribose 1-diphosphate (R03348, EC 2.4.2.19). Catalysed by nicotinate-nucleotide pyrophosphorylase (carboxylating): Mmwyl1_2308.
Step 4: Nicotinate D-ribonucleotide <=> Deamino-NAD+. ATP + Nicotinate D-ribonucleotide <=> Diphosphate + Deamino-NAD+ (R03005, EC 2.7.7.18). Catalysed by nicotinate-nucleotide adenylyltransferase: Mmwyl1_2851.
Step 5: Deamino-NAD+ <=> NAD+. ATP + Deamino-NAD+ + L-Glutamine + H2O <=> AMP + Diphosphate + NAD+ + L-Glutamate (R00257, EC 6.3.5.1). Catalysed by NAD+ synthase (glutamine-hydrolysing): Mmwyl1_2961.

[Pantothenate biosynthesis, valine/L-aspartate => pantothenate (module M00119, complete in this genome)]
Step 1: L-Valine <=> 3-Methyl-2-oxobutanoic acid. Reaction R01214 (Mmwyl1_1558), as in step 5 of module M00019.
